Glycerolipid metabolism in Acinetobacter baumannii (strain ACICU)
Subsystem of Path2Models BMID000000140255, a genome-scale metabolic model of Acinetobacter baumannii (strain ACICU). It holds 11 reactions and 42 genes.
The model assigns no subsystems; reactions are grouped by the KEGG pathway of their KEGG reaction, so a group may be only a fragment of its pathway. Arrows are two-way because the pipeline did not curate directions.

reaction | equation | compartment | EC | gene rule | PMID
MNXR2756_i: ATP:(R)-glycerate 3-phosphotransferase | H(+) + 3-phospho-D-glycerate + ADP <-> D-glycerate + ATP | intracellular | 2.7.1.31 | ACICU_02886 or MetaCyc_GI27_2934_MONOMER | -
MNXR2740_i: D-Glyceraldehyde:NAD+ oxidoreductase | H2O + D-glyceraldehyde + NAD(+) <-> 2 H(+) + NADH(2-) + D-glycerate | intracellular | 1.2.1.3 | ACICU_01364 or ACICU_02298 or MetaCyc_GI27_134_MONOMER or MetaCyc_GI27_480_MONOMER or MetaCyc_GI27_519_MONOMER or MetaCyc_GI27_838_MONOMER or MetaCyc_GI27_951_MONOMER or MetaCyc_GI27_1168_MONOMER or MetaCyc_GI27_1173_MONOMER or MetaCyc_GI27_1369_MONOMER or MetaCyc_GI27_1401_MONOMER or MetaCyc_GI27_1405_MONOMER or MetaCyc_GI27_1406_MONOMER or MetaCyc_GI27_1925_MONOMER or MetaCyc_GI27_1975_MONOMER or MetaCyc_GI27_1987_MONOMER or MetaCyc_GI27_2002_MONOMER or MetaCyc_GI27_2336_MONOMER or MetaCyc_GI27_2476_MONOMER or MetaCyc_GI27_2655_MONOMER or MetaCyc_GI27_2661_MONOMER or MetaCyc_GI27_2705_MONOMER or MetaCyc_GI27_3399_MONOMER or MetaCyc_GI27_3550_MONOMER | -
MNXR32817_i: triacylglycerol acylhydrolase | H2O + a triacylglycerol <-> H(+) + 1,2-diacyl-sn-glycerol + fatty acid anion | intracellular | 3.1.1.3, 3.1.1.34, 3.1.1.79 | ACICU_03359 | -
MNXR26420_i: 1,2-diacyl-sn-glycerol acylhydrolase | H2O + 1,2-diacyl-sn-glycerol <-> H(+) + a monoacylglycerol + fatty acid anion | intracellular | 3.1.1.-, 3.1.1.3, 3.1.1.79 | ACICU_03359 | -
MNXR1417_i: ATP:1,2-diacylglycerol 3-phosphotransferase | H(+) + a 1,2-diacylglycerol-3-phosphate + ADP <-> ATP + 1,2-diacyl-sn-glycerol | intracellular | 2.7.1.107 | ACICU_02907 or MetaCyc_GI27_2956_MONOMER | -
MNXR4097_i: 1,2-diacyl-sn-glycerol 3-phosphate phosphohydrolase | 1,2-diacyl-sn-glycerol + phosphate <-> a 1,2-diacylglycerol-3-phosphate + H2O | intracellular | 3.1.3.4, 3.1.3.81 | ACICU_02907 or MetaCyc_GI27_21_MONOMER or MetaCyc_GI27_526_MONOMER or MetaCyc_GI27_3038_MONOMER | -
MNXR7806_i: acyl-CoA:1-acyl-sn-glycerol-3-phosphate 2-O-acyltransferase | a 1,2-diacylglycerol-3-phosphate + CoA <-> 1-acyl-sn-glycerol 3-phosphate + acyl-CoA | intracellular | 2.3.1.51 | ACICU_03191 or MetaCyc_GI27_539_MONOMER or MetaCyc_GI27_1574_MONOMER or MetaCyc_GI27_3059_MONOMER or MetaCyc_GI27_3251_MONOMER | -
MNXR6027_i: acyl-CoA:sn-glycerol-3-phosphate 1-O-acyltransferase | CoA + 1-acyl-sn-glycerol 3-phosphate <-> acyl-CoA + sn-glycerol 3-phosphate(2-) | intracellular | 2.3.1.15 | ACICU_03291 or MetaCyc_GI27_3358_MONOMER | -
MNXR5828_i: acyl-CoA:1,2-diacyl-sn-glycerol O-acyltransferase | CoA + a triacylglycerol <-> acyl-CoA + 1,2-diacyl-sn-glycerol | intracellular | 2.3.1.20 | ACICU_03359 or MetaCyc_GI27_3079_MONOMER | -
MNXR2771_i: ATP:glycerol 3-phosphotransferase | H(+) + sn-glycerol 3-phosphate(2-) + ADP <-> ATP + alditol | intracellular | 2.7.1.30 | ACICU_02915 or MetaCyc_GI27_2964_MONOMER | -
MNXR2452_i: sn-glycerol-3-phosphate phosphohydrolase | H2O + sn-glycerol 3-phosphate(2-) <-> alditol + phosphate | intracellular | 3.1.3.21 | ACICU_02915 | -